# Sulfur cycle - Tripterygium wilfordii (thunder duke vine)
KEGG pathway twl01320
Organism: Tripterygium wilfordii (thunder duke vine) (Eukaryotes > Plants > Eudicots > Bittersweet family)
Derived from the reference map by orthology, which does not show that the pathway is active here.
Class: Pathway map

Sulfur is one of the six most common chemical elements CHNOPS that constitute living organisms. This map shows a biogeochemical cycle of sulfur compounds and how different microorganisms are responsible for chemical transformations under different environments including atmospheric, hydrospheric and lithospheric environments. Details of chemical reactions and responsible enzymes are shown in map00920 for Sulfur metabolism. Here chemical transformations are represented by KEGG modules, including sulfur reduction from elemental sulfur to hydrogen sulfide by sulfur-reducing bacteria and archaea, sulfide oxidation from hydrogen sulfide to elemental sulfur by sulfur-oxidizing phototrophs, sulfur oxidataion from thiosulfate to sulfate by sulfur-oxidizing chemotrophs, dissimilatory sulfate reduction by sulfate-reducing bacteria and archaea, and assimilatory sulfate reduction by both prokaryotes and eukaryotes excluding animals.

Assimilatory sulfate reduction, plants, sulfate => H2S (module M00987, complete in this genome):
(1) Sulfate => Adenylyl sulfate. ATP + Sulfate <=> Diphosphate + Adenylyl sulfate (R00529, EC 2.7.7.4). Catalysed by 3'-phosphoadenosine 5'-phosphosulfate synthase: 120000803, 120003519, 120009860, 120014575.
(2) Adenylyl sulfate => Sulfite. AMP + Sulfite + Glutathione disulfide <=> Adenylyl sulfate + 2 Glutathione (R05717, EC 1.8.4.9). Catalysed by adenylyl-sulfate reductase (glutathione): 119989640, 119990033.
(3) Sulfite => Hydrogen sulfide. Hydrogen sulfide + 6 Oxidized ferredoxin + 3 H2O <=> Sulfite + 6 Reduced ferredoxin + 6 H+ (R00859, EC 1.8.7.1). Catalysed by sulfite reductase (ferredoxin): 119997920, 120016428.

Further reactions:
* Adenylyl sulfate => 3'-Phosphoadenylyl sulfate. ATP + Adenylyl sulfate <=> ADP + 3'-Phosphoadenylyl sulfate (R00509, EC 2.7.1.25). Catalysed by adenylylsulfate kinase: 119982195, 119984732, 119997825, 120014864; 3'-phosphoadenosine 5'-phosphosulfate synthase: 120000803, 120003519, 120009860, 120014575.
* Hydrogen sulfide => L-Cysteine. O-Acetyl-L-serine + Hydrogen sulfide <=> L-Cysteine + Acetate (R00897, EC 2.5.1.47). Catalysed by cysteine synthase: 119981288, 119989633, 120009776, 120009897, 120012069, 120014609, 120014610; L-3-cyanoalanine synthase/ cysteine synthase: 120003285.

Modules complete in this genome:
* Cysteine biosynthesis, serine => cysteine (M00021)
* Assimilatory sulfate reduction, plants, sulfate => H2S (M00987)
